iCTH669 (Wheaties91/ctherm_tsacch_coculture), a genome-scale metabolic model of an organism or community that the file does not name: subsystems with one or two reactions
The model file names no subsystems; reactions are grouped by the subsystem or pathway that their identifiers have in BiGG, VMH, KEGG or MetaCyc, so a group may be only a fragment of its pathway.

Glycolysis / Gluconeogenesis;Alanine and aspartate metabolism
- H plus c + Pyruvate_c + TPP_c -> 2 Hydroxyethyl ThPP c + CO2_c in the cytosol. Pyruvate dehydrogenase (acetyl-transferring) (EC 1.2.4.1, 2.2.1.6, 4.1.1.1), encoded by GenBank_acetolactate_synthase,_large_subunit,_biosynthetic_type_Clo1313_0099 or GenBank_acetolactate_synthase,_small_subunit_Clo1313_0100 or GenBank_acetolactate_synthase,_large_subunit,_biosynthetic_type_Clo1313_0305.

Aminosugars metabolism
- Chitobiose_c + H2O_c -> 2 N Acetyl D glucosamine c in the cytosol. Beta-N-acetylhexosaminidase, cytosol (EC 3.2.1.52), encoded by GenBank_glycoside_hydrolase_family_3_domain_protein_Clo1313_1904.

Nucleotide Metabolism
- AMP_c + Triphosphate_c <-> ADP_c + PPi_c in the cytosol. Adenylate kinase (Inorganic triphosphate) (EC 2.7.4.3), encoded by GenBank_adenylate_kinase_Clo1313_0466.
- ATP_c + NH3_c + UTP_c -> ADP_c + CTP_c + 2 H plus c + Phosphate_c in the cytosol. CTP synthase (NH3) (EC 6.3.4.2), encoded by GenBank_CTP_synthase_Clo1313_2597.

UREA CYCLE
- H2O_c + 2 H plus c + Urea_c -> CO2_c + 2 NH3_c in the cytosol. Urease (EC 3.5.1.5), encoded by GenBank_urease,_alpha_subunit_Clo1313_2490 and GenBank_urease,_beta_subunit_Clo1313_2491 and GenBank_urease,_gamma_subunit_Clo1313_2492.

Nitrite metabolism
- H2O_c + NAD_c + NH3_c <-> 2 H plus c + Hydroxylamine_c + NADH_c in the cytosol. Hydroxylamine reductase (EC 1.7.1.10, 1.7.99.1), encoded by GenBank_hybrid_cluster_protein_Clo1313_2198.

Alanine, aspartate and glutamate metabolism
- L Alanine c + Glyoxalate_c <-> Glycine_c + Pyruvate_c in the cytosol. Alanine glyoxylate aminotransferase (EC 2.6.1.44), encoded by GenBank_Alanine____glyoxylate_transaminase_Clo1313_1964.

Glyoxylate Metabolism
- Glycolate_c + NAD_c <-> Glyoxalate_c + H plus c + NADH_c in the cytosol. Glycolate dehydrogenase (NAD) (EC 1.1.1.26, 1.1.1.29), encoded by GenBank_D__isomer_specific_2__hydroxyacid_dehydrogenase_NAD__binding_protein_Clo1313_1953.

superpathway of L-methionine biosynthesis (by sulfhydrylation)
- 3 H plus c + 3 NADPH_c + Sulfite_c -> 3 H2O_c + H2S_c + 3 NADP_c in the cytosol. hydrogen-sulfide:NADP+ oxidoreductase (EC 1.8.1.2), no gene assigned.

Sulfur metabolism
- 6 Reducedferredoxin_c + 6 H plus c + Sulfite_c -> 6 Oxidizedferredoxin_c + 3 H2O_c + H2S_c in the cytosol. Sulfite reductase (ferredoxin) (EC 1.8.7.1), encoded by GenBank_nitrite_and_sulphite_reductase_4Fe__4S_region_Clo1313_0124 or GenBank_SirA__like_domain__containing_protein_Clo1313_0125.

Cellulose Metabolism
- CELB_c + Phosphate_c -> Glucose 1 phosphate c + D Glucose c in the cytosol. Cellobiose phosphorylase (EC 2.4.1.20), encoded by GenBank_glycosyltransferase_36_Clo1313_1954.

Methionine and cysteine metabolism
- H2O_c + O Succinyl L homoserine c -> 2 Oxobutyrate c + H plus c + NH3_c + Succinate_c in the cytosol. O-Succinyl-L-homoserine succinate-lyase (deaminating;2-oxobutanoate-forming) (EC 2.5.1.48), encoded by GenBank_Cys/Met_metabolism_pyridoxal__phosphate__dependent_protein_Clo1313_0388.

N-Glycan biosynthesis
- Dolichyl phosphate c + GDP mannose c -> Dolichyl phosphate D mannose c + GDP_c in the cytosol. Dolichyl-phosphate beta-D-mannosyltransferase (EC 2.4.1.83), encoded by GenBank_glycosyl_transferase_family_2_Clo1313_0645 or GenBank_glycosyl_transferase_family_2_Clo1313_0648 or GenBank_glycosyl_transferase_family_2_Clo1313_0650.

Methylglyoxal Metabolism
- Glycerone phosphate c -> 2 Oxopropanal c + Phosphate_c in the cytosol. Methylglyoxal synthase (EC 4.2.3.3), encoded by GenBank_methylglyoxal_synthase_Clo1313_2136.

Zeatin biosynthesis
- DMAPP_c + tRNA_c <-> 6ipadtrna + PPi_c in the cytosol. delta2-isopentenyl-diphosphate:tRNA isopentenyltransferase (EC 2.5.1.75), encoded by GenBank_tRNA_delta2__isopentenylpyrophosphate_transferase_Clo1313_1447.

Fatty acid activation
- ATP_c + CoA_c + Palmitate_c -> AMP_c + Palmitoyl CoA c + PPi_c in the cytosol. Fatty acid  CoA ligase  hexadecanoate (EC 6.2.1.3), encoded by GenBank_AMP__dependent_synthetase_and_ligase_Clo1313_1024.

Pentose and glucuronate interconversions
- 2 keto 3 deoxygluconate c + NAD_c <-> 2 5 Diketo 3 deoxy D gluconate c + H plus c + NADH_c in the cytosol. 2-Dehydro-3-deoxy-D-gluconate:NAD+ 5-oxidoreductase (EC 1.1.1.125, 1.1.1.127), encoded by GenBank_short__chain_dehydrogenase/reductase_SDR_Clo1313_0815.
- H plus c + NADH_c + D Lyxulose c -> NAD_c + Xylitol_c in the cytosol. Xylitol dehydrogenase  D xyulose forming (EC 1.1.1.9, 1.1.1.14), encoded by GenBank_Alcohol_dehydrogenase_GroES_domain_protein_Clo1313_0076.

Glycine, serine and threonine metabolism;Lysine biosynthesis
- L Aspartate4 semialdehyde c + H plus c + NADPH_c -> L Homoserine c + NADP_c in the cytosol. Homoserine dehydrogenase (EC 1.1.1.3), encoded by GenBank_homoserine_dehydrogenase_Clo1313_1938 or GenBank_homoserine_dehydrogenase_Clo1313_0872.

Murein Biosynthesis
- N Acetyl D mannosamine c + H2O_c + Phosphoenolpyruvate_c -> Neu5Ac_c + Phosphate_c in the cytosol. N-Acetylneuraminate pyruvate-lyase (EC 2.5.1.56), encoded by GenBank_pseudaminic_acid_synthase_Clo1313_2902 or GenBank_N__acetylneuraminate_synthase_Clo1313_0230.

Pyrimidine Biosynthesis
- S Dihydroorotate c + NAD_c -> H plus c + NADH_c + Orotate_c in the cytosol. Dihydoorotic acid dehydrogenase (EC 1.3.98.1), encoded by GenBank_dihydroorotate_dehydrogenase_family_protein_Clo1313_1270 or GenBank_Dihydroorotate_dehydrogenase,_electron_transfer_subunit,_iron__sulfur_cluster_binding_domain_Clo1313_1269.

Glyoxylate and dicarboxylate metabolism
- 3 Hydroxybutanoyl CoA c + NADP_c <-> Acetoacetyl CoA c + 2 H plus c + NADPH_c in the cytosol. (R)-3-Hydroxybutanoyl-CoA:NADP+ oxidoreductase (EC 1.1.1.36), encoded by GenBank_3__oxoacyl__acyl__carrier__protein_reductase_Clo1313_1283.

Urea cycle and metabolism of amino groups
- GABA_c + L Histidine c -> H2O_c + Homocarnosine_c in the cytosol. Alpha-Aminobutyryl histidine hydrolase (EC 3.4.13.3), encoded by GenBank_aminoacyl__histidine_dipeptidase_Clo1313_0700.

Energy Metabolism
- H plus c + NAD_c + 2 Rubredoxin reduced <-> NADH_c + 2 Rubredoxin oxidized in the cytosol. Rubredoxin oxidoreductase (EC 1.18.1.1, 1.18.1.3, 1.18.1.4), encoded by GenBank_FAD__dependent_pyridine_nucleotide__disulfide_oxidoreductase_Clo1313_2033.
- 2 Reducedferredoxin_c + H plus c + NADH_c + 2 NADP_c <-> 2 Oxidizedferredoxin_c + NAD_c + 2 NADPH_c in the cytosol. Ferredoxin:nadp reductase (NFN) (EC 1.18.1.-), encoded by GenBank_oxidoreductase_FAD/NADP__binding_domain_protein_Clo1313_1848.

Oxidative Phosphorylation
- H plus c + NADPH_c + Oxidized thioredoxin -> NADP_c + Reduced thioredoxin in the cytosol. Thioredoxin reductase (NADPH) (EC 1.8.1.9), encoded by GenBank_FAD__dependent_pyridine_nucleotide__disulfide_oxidoreductase_Clo1313_2617 or GenBank_FAD__dependent_pyridine_nucleotide__disulfide_oxidoreductase_Clo1313_2618.

Cholesterol metabolism
- Farnesyldiphosphate_c + Isopentenyl diphosphate c <-> Geranylgeranyl diphosphate c + 2 H plus c + PPi_c in the cytosol. Farnesyltranstransferase (EC 2.5.1.29), encoded by GenBank_Polyprenyl_synthetase_Clo1313_1390.

L-lysine biosynthesis I
- L Aspartate4 semialdehyde c + Pyruvate_c -> Dihydrodipicolinate_c + 2 H2O_c + H plus c in the cytosol. L-Aspartate-4-semialdehyde hydro-lyase (adding pyruvate and cyclizing) (EC 4.2.1.52, 4.3.3.7), encoded by GenBank_dihydrodipicolinate_synthase_Clo1313_1254.

Tryptophan metabolism
- H2O_c + Indoleacetaldehyde_c + NAD_c <-> 2 H plus c + Indoleacetate_c + NADH_c in the cytosol. Aldehyde dehydrogenase  indole 3 acetaldehyde  NAD (EC 1.2.1.3), encoded by GenBank_Aldehyde_Dehydrogenase_Clo1313_2911.
- 5 Hydroxyindoleacetaldehyde c + H2O_c + NAD_c <-> 5 Hydroxyindoleacetate c + 2 H plus c + NADH_c in the cytosol. 5-Hydroxyindoleacetaldehyde:NAD+ oxidoreductase (EC 1.2.1.3), encoded by GenBank_Aldehyde_Dehydrogenase_Clo1313_2911.

Urea cycle/amino group metabolism
- S Adenosylmethioninamine c + Spermidine_c <-> 5 Methylthioadenosine c + H plus c + Spermine_c in the cytosol. Spermine synthase (EC 2.5.1.16, 2.5.1.22), encoded by GenBank_spermidine_synthase_Clo1313_1530.

Carbohydrate Metabolism
- ALCTT_c + H plus c -> CO2_c + R-Acetoin in the cytosol. Acetolactate decarboxylase (EC 4.1.1.5), no gene assigned.

Cofactor and Prosthetic Group Biosynthesis, Pantothenate and CoA Biosynthesis
- ATP_c + H plus c + Phosphopantetheine_c -> Dephospho CoA c + PPi_c in the cytosol. ATP:pantetheine-4'-phosphate adenylyltransferase (EC 2.7.7.3), encoded by GenBank_pantetheine__phosphate_adenylyltransferase_Clo1313_0982.

Penicillin and cephalosporin biosynthesis
- Cephalosporin C + H2O_c -> Acetate_c + Deacetylcephalosporin C + H plus c in the cytosol. Cephalosporin-C acetylhdrolase (EC 3.1.1.41), encoded by GenBank_Cephalosporin__C_deacetylase_Clo1313_0613.

Porphyrin and chlorophyll metabolism
- Hydroxymethylbilane_c -> H2O_c + UroporphyrinogenIII_c in the cytosol. Uroporphyrinogen III synthase (EC 4.2.1.75), encoded by GenBank_uroporphyrin__III_C__methyltransferase_Clo1313_0111.
- ATP_c + CobIyrinate diamide c + H plus c -> Adenosyl cobyrinate diamide c + Triphosphate_c in the cytosol. Cob(I)yrinic acid a,c-diamide adenosyltransferase (EC 2.5.1.17), encoded by GenBank_ATP:corrinoid_adenosyltransferase_BtuR/CobO/CobP_Clo1313_1251.

Energy Production and Conversion
- CTP_c + D Tagatose 6 phosphate c -> CDP_c + H plus c + D Tagatose 1 6 biphosphate c in the cytosol. Phosphofructokinase (tagatose, CTP) (EC 2.7.1.11), encoded by GenBank_6__phosphofructokinase_Clo1313_0997 or GenBank_phosphofructokinase_Clo1313_1876.

Lysine degradation
- 4 Trimethylammoniobutanal c + H2O_c + NAD_c -> gamma butyrobetaine c + 2 H plus c + NADH_c in the cytosol. 4-Trimethylammoniobutanal:NAD+ 1-oxidoreductase (EC 1.2.1.3, 1.2.1.47), encoded by GenBank_Aldehyde_Dehydrogenase_Clo1313_2911.

Sphingolipid metabolism
- LacCer + H2O_c <-> Glucocerebroside + Galactose_c in the cytosol. beta-D-Galactosyl-1,4-beta-D-glucosylceramide galactohydrolase (EC 3.2.1.23), encoded by GenBank_glycoside_hydrolase_family_2_sugar_binding_protein_Clo1313_2861.

Purine metabolism (De novo)
- ATP_c + Glycine_c + 5 Phosphoribosylamine c -> ADP_c + GAR_c + H plus c + Phosphate_c in the cytosol. Phosphoribosylamine---glycine ligase (EC 6.3.4.13), encoded by GenBank_phosphoribosylamine/glycine_ligase_Clo1313_1013.

CoA Biosynthesis
- 4 phosphopantothenate c + ATP_c + L Cysteine c -> R 4 Phosphopantothenoyl L cysteine c + AMP_c + H plus c + PPi_c in the cytosol. 4'-Phosphopantothenate:L-cysteine ligase (EC 6.3.2.5), encoded by GenBank_phosphopantothenoylcysteine_decarboxylase/phosphopantothenate/cysteine_ligase_Clo1313_0943.

Tetrahydrobiopterin
- 7 8 Dihydroneopterin 3 triphosphate c -> 6 Pyruvoyltetrahydropterin c + Triphosphate_c in the cytosol. 6-pyruvoyltetrahydropterin synthase (EC 4.2.3.12), encoded by GenBank_6__pyruvoyl_tetrahydropterin_synthase_and_hypothetical_protein_Clo1313_0657.

gallate degradation II
- 4-Carboxy-4-hydroxy-2-oxoadipate <-> 4-Carboxy-2-hydroxy-cis,cis-muconate + H2O_c in the cytosol. [unnamed] (EC 4.2.1.-), encoded by GenBank_polysaccharide_biosynthesis_protein_CapD_Clo1313_2997 or GenBank_polysaccharide_biosynthesis_protein_CapD_Clo1313_0239 or GenBank_polysaccharide_biosynthesis_protein_CapD_Clo1313_2905.

Riboflavin metabolism
- 4 1 D Ribitylamino 5 aminouracil c + 3 4 dihydroxy 2 butanone4 phosphate c -> 6 7 Dimethyl 8 1 D ribityllumazine c + 2 H2O_c + Phosphate_c in the cytosol. 6,7-Dimethyl-8-(1-D-ribityl)lumazine:6,7-dimethyl-8-(1-D-ribityl) lumazine 2,3-butanediyltransferase (EC 2.5.1.78), encoded by GenBank_6,7__dimethyl__8__ribityllumazine_synthase_Clo1313_2124.
- FAD_c + H2O_c -> AMP_c + FMN_c + 2 H plus c in the cytosol. FAD diphosphatase (EC 3.6.1.18, 3.6.1.9), encoded by GenBank_MazG_family_protein_Clo1313_0245.

lactose degradation II
- 3-Ketolactose + H2O_c <-> 3-Keto-beta-D-galactose + D Glucose c in the cytosol. 3-Ketolactose galactohydrolase (EC 3.2.1.23), encoded by GenBank_glycoside_hydrolase_family_2_sugar_binding_protein_Clo1313_2861.

Tyrosine metabolism
- 3 4 Dihydroxyphenylethyleneglycol c + NAD_c <-> 3 4 Dihydroxymandelaldehyde c + H plus c + NADH_c in the cytosol. 3,4-Dihydroxyphenylethyleneglycol NAD+ oxidoreductase (EC 1.1.1.1), encoded by GenBank_iron__containing_alcohol_dehydrogenase_Clo1313_1798.

Cyanoamino acid metabolism
- Cyanoglycoside + H2O_c -> Cyanohydrin + D Glucose c in the cytosol. Cyanoglycoside glucohydrolase (EC 3.2.1.21), encoded by GenBank_glycoside_hydrolase_family_3_domain_protein_Clo1313_1002 or GenBank_glycoside_hydrolase_family_2_sugar_binding_protein_Clo1313_2861 or GenBank_Beta__glucosidase_Clo1313_0820.

Stilbene, coumarine and lignin biosynthesis
- beta D Glucosyl 2 coumarinate c + H2O_c <-> 2 Coumarinate c + D Glucose c in the cytosol. Beta-D-Glucosyl-2-coumarinate glucohydrolase (EC 3.2.1.21), encoded by GenBank_glycoside_hydrolase_family_3_domain_protein_Clo1313_1002 or GenBank_glycoside_hydrolase_family_2_sugar_binding_protein_Clo1313_2861 or GenBank_Beta__glucosidase_Clo1313_0820.

Benzoate degradation
- Parapyruvate <-> 4-Methylene-2-oxoglutarate + H2O_c in the cytosol. R05078 (EC 4.2.1.-), encoded by GenBank_polysaccharide_biosynthesis_protein_CapD_Clo1313_2997 or GenBank_polysaccharide_biosynthesis_protein_CapD_Clo1313_0239 or GenBank_polysaccharide_biosynthesis_protein_CapD_Clo1313_2905.
- 6-Carboxyhex-2-enoyl-CoA + H2O_c <-> 3 Hydroxypimelyl CoA c in the cytosol. Enoyl CoA hydratase bacterial (EC 4.2.1.-), encoded by GenBank_polysaccharide_biosynthesis_protein_CapD_Clo1313_2997 or GenBank_polysaccharide_biosynthesis_protein_CapD_Clo1313_0239 or GenBank_polysaccharide_biosynthesis_protein_CapD_Clo1313_2905.

Respiration
- 16 ATP_c + 8 Reducedferredoxin_c + 16 H2O_c + N2_c -> 16 ADP_c + 8 Oxidizedferredoxin_c + hydrogen gas + 6 H plus c + 2 NH3_c + 16 Phosphate_c in the cytosol. reduced ferredoxin:dinitrogen oxidoreductase (ATP-hydrolysing) (EC 1.18.6.1), encoded by GenBank_oxidoreductase/nitrogenase_component_1_Clo1313_2331 or GenBank_oxidoreductase/nitrogenase_component_1_Clo1313_2332.

Aminobenzoate degradation
- 4-Sulfolactone + H2O_c <-> Maleylacetate + H plus c + Sulfite_c in the cytosol. 4-sulfomuconolactone sulfohydrolase (EC 3.1.1.-, 3.1.1.92), encoded by GenBank_esterase/lipase_Clo1313_1073.
- ATP_c + CoA_c + Cyclopropanecarboxylate_c -> ADP_c + Cyclopropanecarboxyl CoA c + Phosphate_c in the cytosol. cyclopropanecarboxylate:CoA ligase (EC 6.2.1.-), encoded by GenBank_AMP__dependent_synthetase_and_ligase_Clo1313_2099 or GenBank_AMP__dependent_synthetase_and_ligase_Clo1313_1994 or GenBank_AMP__dependent_synthetase_and_ligase_Clo1313_0677 or GenBank_amino_acid_adenylation_domain_protein_Clo1313_2577.

Cofactor biosynthesis: Vitamin B6
- NAD_c + 4 Phosphonooxy threonine c <-> 2 Amino 3 oxo 4 phosphonooxybutyrate c + H plus c + NADH_c in the cytosol. 4-hydroxythreonine-4-phosphate dehydrogenase (EC 1.1.1.262), encoded by GenBank_4__hydroxythreonine__4__phosphate_dehydrogenase_Clo1313_1289.

Vitamins and Cofactor Biosynthesis
- Adenosylcobyric acid c + 1 Aminopropan 2 ol c + ATP_c -> Adenosyl cobinamide c + ADP_c + H plus c + Phosphate_c in the cytosol. Adenosylcobinamide-phosphate synthase (EC 6.3.1.10), encoded by GenBank_cobalamin_biosynthesis_protein_CobD_Clo1313_0701.
- Adenosylcobyric acid c + R 1 Aminopropan 2 yl phosphate c + ATP_c + 2 H plus c -> Adenosyl cobinamide phosphate c + ADP_c + Phosphate_c in the cytosol. Adenosylcobinamide-phosphate synthase (EC 6.3.1.10), encoded by GenBank_cobalamin_biosynthesis_protein_CobD_Clo1313_0701.

Vitamin B12 metabolism
- Adenosyl cobinamide c + GTP_c + 2 H plus c -> Adenosyl cobinamide phosphate c + GDP_c in the cytosol. adenosylcobinamide kinase (EC 2.7.1.156), encoded by GenBank_Adenosylcobinamide__phosphate_guanylyltransferase_Clo1313_0702.

Phenylpropanoid biosynthesis
- 5 Hydroxyferuloyl CoA c + S Adenosyl L methionine c <-> S Adenosyl homocysteine c + H plus c + Sinapoyl CoA c in the cytosol. S-adenosyl-L-methionine:caffeoyl-CoA 3-O-methyltransferase (EC 2.1.1.104), encoded by GenBank_O__methyltransferase_family_3_Clo1313_1206.

Tropane, piperidine and pyridine alkaloid biosynthesis
- Methyl ecgonine c + H2O_c -> Ecgonine_c + Methanol_c in the cytosol. Ecgonine methyl esterase (EC 3.1.1.-), encoded by GenBank_esterase/lipase_Clo1313_1073.
- ATP_c + CoA_c + Pseudoecgonine_c -> AMP_c + cpd09201_c + PPi_c in the cytosol. Pseudoecgonyl-CoA synthase (EC 6.2.1.-), encoded by GenBank_AMP__dependent_synthetase_and_ligase_Clo1313_2099 or GenBank_AMP__dependent_synthetase_and_ligase_Clo1313_1994 or GenBank_AMP__dependent_synthetase_and_ligase_Clo1313_0677 or GenBank_amino_acid_adenylation_domain_protein_Clo1313_2577.

Bisphenol degradation
- 1,2-Bis(4-hydroxyphenyl)-2-propanol <-> 4,4'-Dihydroxy-alpha-methylstilbene + H2O_c in the cytosol. 1,2-bis(4-hydroxyphenyl)-2-proponol reductase (EC 4.2.1.-), encoded by GenBank_polysaccharide_biosynthesis_protein_CapD_Clo1313_2997 or GenBank_polysaccharide_biosynthesis_protein_CapD_Clo1313_0239 or GenBank_polysaccharide_biosynthesis_protein_CapD_Clo1313_2905.
- 4hp4hob + H2O_c <-> 4 Hydroxybenzoate c + H plus c + Quinol_c in the cytosol. 4-hydroxyphenyl-4-hydroxybenzoate hydrolase (EC 3.1.1.-), encoded by GenBank_esterase/lipase_Clo1313_1073.

Caprolactam degradation
- ATP_c + CoA_c + Adipate + H plus c -> AMP_c + Adipyl-CoA + PPi_c in the cytosol. Adipate-CoA ligase (EC 6.2.1.-), encoded by GenBank_AMP__dependent_synthetase_and_ligase_Clo1313_2099 or GenBank_AMP__dependent_synthetase_and_ligase_Clo1313_1994 or GenBank_AMP__dependent_synthetase_and_ligase_Clo1313_0677 or GenBank_amino_acid_adenylation_domain_protein_Clo1313_2577.

Cofactor biosynthesis: Thiamine (B1)
- cyso-sulfur-carrier-protiens (Thi-S) + ATP_c + H plus c -> cpd22312_c + PPi_c in the cytosol. ThiS adenylyltransferase sulfur carrier protein (EC 2.7.7.73), encoded by GenBank_UBA/THIF__type_NAD/FAD_binding_protein_Clo1313_0122 or GenBank_thiamine_biosynthesis_protein_ThiF_Clo1313_1629.
- -Cys- + L Cysteine c -> L Alanine c + 3-disulfanylalanine residue in the cytosol. Cysteine desulfurase (EC 2.8.1.7), encoded by GenBank_Cysteine_desulfurase_Clo1313_1150 or GenBank_cysteine_desulfurase_NifS_Clo1313_1503.

thiazole biosynthesis II (aerobic bacteria)
- 1 deoxy D xylulose5 phosphate c + 2-ininoacetate + C-terminal Gly-NH-CH(2)-C(O)SH residue <-> 2 H2O_c + H plus c + cyso-sulfur-carrier-protiens (Thi-S) + (2R,5Z)-4-methyl-5-[2-(phosphonatooxy)ethylidene]-2,5-dihydro-1,3-thiazole-2-carboxylate in the cytosol. thiazole synthase (EC 2.8.1.10), encoded by GenBank_thiazole_biosynthesis_family_protein_Clo1313_1631.

molybdenum cofactor biosynthesis
- ATP_c + H plus c + cyso-sulfur-carrier-protiens (Thi-S) <-> PPi_c + Carboxyadenylated-MPT-synthases in the cytosol. [unnamed] (EC 2.7.7.80), encoded by GenBank_UBA/THIF__type_NAD/FAD_binding_protein_Clo1313_0122.

Lipopolysaccharide Biosynthesis / Recycling
- NAD_c + UDPglucuronate_c -> CO2_c + NADH_c + UDP 4 keto pyranose c in the cytosol. UDP-glucuronate C-4'' decarboxylase (EC 1.1.1.305), no gene assigned.
- L Glutamate c + UDP 4 keto pyranose c -> 2 Oxoglutarate c + uridine 5 diphospho c in the cytosol. UDP-4''-ketopentose:UDP-4-amino-4-deoxy-L-arabinose aminotransferase (EC 2.6.1.87), encoded by GenBank_UDP__4__keto__6__deoxy__N__acetylglucosamine_4__aminotransferase_Clo1313_2894.

Fatty acid synthesis
- 3 Oxostearoyl CoA c + H plus c + NADPH_c -> 3 Hydroxystearoyl CoA c + NADP_c in the cytosol. very-long-chain 3-oxoacyl-CoA reductase (EC 1.1.1.330, 1.1.1.211, 1.1.1.-), encoded by GenBank_3__oxoacyl__acyl__carrier__protein_reductase_Clo1313_1283 or GenBank_short__chain_dehydrogenase/reductase_SDR_Clo1313_2272.

Geraniol degradation
- (2E)-5-Methylhexa-2,4-dienoyl-CoA + H2O_c <-> 3-Hydroxy-5-methylhex-4-enoyl-CoA in the cytosol. 3-hydroxy-5-methylhex-4-enoyl-CoA hydro-lyase (EC 4.2.1.17), encoded by GenBank_Enoyl__CoA_hydratase/isomerase_Clo1313_2312.

ribose phosphorylation
- Ribose_c <-> beta-D-Ribofuranose in the cytosol. D-ribose pyranase (EC 5.4.9.62), encoded by GenBank_RbsD_or_FucU_transport_Clo1313_1826.

Methanogenesis
- CoM_c + Methanol_c <-> H2O_c + Methyl CoM c in the cytosol. methanol:coenzyme M methyltransferase (EC 2.1.1.90, 2.1.1.-), encoded by GenBank_methyltransferase_MtaA/CmuA_family_Clo1313_0374.
- CoM_c + CH33N_c <-> CH32NH_c + Methyl CoM c in the cytosol. trimethylamine:coenzyme M methyltransferase (EC 2.1.1.-), encoded by GenBank_methyltransferase_MtaA/CmuA_family_Clo1313_0374 or GenBank_methyltransferase_MtaA/CmuA_family_Clo1313_0373 or GenBank_cobalamin_B12__binding_domain_protein_Clo1313_0372.

Methane metabolism
- H4MPT_c + L Serine c <-> Glycine_c + H2O_c + 5 10 Methylenetetrahydromethanopterin c in the cytosol. 5,10-methylenetetrahydromethanopterin:glycine hydroxymethyltransferase (EC 2.1.2.1), encoded by GenBank_Glycine_hydroxymethyltransferase_Clo1313_1155.
- Formate_c + NAD_c -> CO2_c + NADH_c in the cytosol. Formate dehydrogenase (EC 1.17.1.9), encoded by GenBank_oxidoreductase_FAD/NADP__binding_domain_protein_Clo1313_1848.

Hydrogen production
- H plus c + NADPH_c -> hydrogen gas + NADP_c in the cytosol. Bidirectional [NiFe] Hydrogenase (Fe-H2) (EC 1.12.1.3), encoded by GenBank_biotin_and_thiamin_synthesis_associated_Clo1313_1571 or GenBank_small_GTP__binding_protein_Clo1313_2190 or GenBank_Radical_SAM_domain_protein_Clo1313_2531 or GenBank_hydrogenase,_Fe__only_Clo1313_0554 or GenBank_NADH_dehydrogenase_quinone_Clo1313_1882 or GenBank_ferredoxin_Clo1313_1883 or GenBank_hydrogenase,_Fe__only_Clo1313_1881 or GenBank_NADH__quinone_oxidoreductase,_E_subunit_Clo1313_1885.

iron reduction and absorption
- 2 Iron (Fe3+) + NADH_c -> 2 Fe2 plus c + H plus c + NAD_c in the cytosol. Fe2+:NAD+ oxidoreductase; (EC 1.16.1.7), no gene assigned.

Aromatic Compounds Degradation, Phenylacetyl CoA Catabolom
- H plus c + Phenylpyruvate_c -> CO2_c + alpha Tolualdehyde c in the cytosol. Phenylpyruvate decarboxylase (EC 4.1.1.43, 4.1.1.-), no gene assigned.

Starch and sucrose metabolism
- D glucose 6 phosphate c + UDP glucose c -> Trehalose 6 phosphate c + UDP_c + H plus c in the cytosol. UDP-glucose + D-Glucose 6-phosphate => UDP + Trehalose 6-phosphate (EC 2.4.1.15), no gene assigned.
- UDP glucose c + H2O_c -> UMP_c + Glucose 1 phosphate c + 2 H plus c in the cytosol. Acetylornithine transaminase (EC 3.6.1.45, 3.6.1.8, 3.6.1.9), encoded by GenBank_MazG_family_protein_Clo1313_0245.

Biosynthesis of unsaturated fatty acids
- H plus c + Malonyl CoA c + Palmitoyl CoA c -> 3 Oxostearoyl CoA c + CO2_c + CoA_c in the cytosol. 3-oxoacyl-CoA synthase (18:0) (EC 2.3.1.-, 2.3.1.199), no gene assigned.

Teichoic acid biosynthesis
- CTP_c + H plus c + Glycerol 3 phosphate c -> CDPglycerol_c + PPi_c in the cytosol. Glycerol-3-phosphate cytidylyltransferase (EC 2.7.7.39), no gene assigned.

Biomass and maintenance functions
- ATP_c + H2O_c -> ADP_c + H plus c + Phosphate_c in the cytosol. ATP maintenance requirement (EC 3.6.3.1, 3.6.1.3, 3.6.1.5, 3.6.1.8, 3.6.3.10, 3.6.3.11, 3.6.3.12, 3.6.3.14, 3.6.1.15, 3.6.3.16, 3.6.3.17, 3.6.3.18, 3.6.3.19, 3.6.3.2, 3.6.3.20, 3.6.3.21, 3.6.3.22, 3.6.3.23, 3.6.3.24, 3.6.3.25, 3.6.3.26, 3.6.3.27, 3.6.3.28, 3.6.3.29, 3.6.3.3, 3.6.3.30, 3.6.3.31, 3.6.3.32, 3.6.3.33, 3.6.3.34, 3.6.3.35, 3.6.3.36, 3.6.3.37, 3.6.3.38, 3.6.3.39, 3.6.3.4, 3.6.3.40, 3.6.3.41, 3.6.3.42, 3.6.3.43, 3.6.3.44, 3.6.3.45, 3.6.3.46, 3.6.3.47, 3.6.3.48, 3.6.3.49, 3.6.3.5, 3.6.3.50, 3.6.3.51, 3.6.3.52, 3.6.3.53, 3.6.3.54, 3.6.3.6, 3.6.3.7, 3.6.3.8, 3.6.3.9, 3.6.4.1, 3.6.4.10, 3.6.4.11, 3.6.4.12, 3.6.4.13, 3.6.4.2, 3.6.4.3, 3.6.4.4, 3.6.4.5, 3.6.4.6, 3.6.4.7, 3.6.4.8, 3.6.4.9, 3.6.1.-), encoded by GenBank_NUDIX_hydrolase_Clo1313_1549 or GenBank_ribosome_small_subunit__dependent_GTPase_A_Clo1313_1662 or GenBank_maf_protein_Clo1313_2144 or GenBank_ribosome_small_subunit__dependent_GTPase_A_Clo1313_2278.

sedoheptulose bisphosphate bypass
- PPi_c + Sedoheptulose7 phosphate c -> H plus c + Phosphate_c + Sedoheptulose 1 7 bisphosphate c in the cytosol. Phosphofructokinase (s7p), encoded by GenBank_phosphofructokinase_Clo1313_1876.

Alternate Carbon and Nitrogen source, D Amino acids Metabolism
- D Methionine c <-> L Methionine c in the cytosol. methionine racemase (EC 5.1.1.2), no gene assigned.

Redox Metabolism
- formaldehyde + NAD_c + H2O_c <-> Formate_c + NADH_c + 2 H plus c in the cytosol. Aldehyde dehydrogenase formaldehyde NAD (EC 1.2.1.46), no gene assigned.

Cofactor biosynthesis: Biotin biosynthesis
- Dethiobiotin_c + L Cysteine c + S Adenosyl L methionine c -> L Alanine c + L Methionine c + biotin + 5 Deoxyadenosine c + H plus c in the cytosol. biotin synthase (EC 2.8.1.6), encoded by GenBank_biotin_synthase_Clo1313_2212 or GenBank_Radical_SAM_domain_protein_Clo1313_2531.

Photosynthesis
- NADPH_c + 2 Oxidizedferredoxin_c -> H plus c + NADP_c + 2 Reducedferredoxin_c in the cytosol. 2-iminopropanoate aminohydrolase (EC 1.18.1.2), encoded by GenBank_oxidoreductase_FAD/NADP__binding_domain_protein_Clo1313_1848. Closed in the default model.

(aminomethyl)phosphonate degradation
- H plus c [cytosol] + Na plus e [extracellular space] + 2 Phosphate_c [cytosol] -> H2O_c [cytosol] + Na plus c [cytosol] + PPi_c [cytosol]. Inorganic diphosphatase (sodium translocating) (EC 3.6.1.1), encoded by GenBank_Inorganic_diphosphatase_Clo1313_0823.

Transport of unknown mechanism
- H plus e [extracellular space] + Phosphate_e [extracellular space] -> H plus c [cytosol] + Phosphate_c [cytosol]. inorganic phosphate transporter, encoded by GenBank_phosphate_transporter_Clo1313_0551.